AGORA2 Escherichia coli KTE216: genome-scale metabolic model of Escherichia coli KTE216 (version 2.01)
AGORA2 reconstructs the metabolism of human-associated microbes: drafts from KBase/ModelSEED refined with the DEMETER pipeline (Heinken et al. 2023, PMID 36658342).

The model has 3576 reactions, 3115 metabolites and 1463 genes. Metabolites by compartment: cytosol 2011, extracellular space 552, periplasm 552.

Subsystems (reactions, genes):
- Transport, periplasmatic: 1139, 0
- Exchange/demand reaction: 572, 115
- Glycerophospholipid metabolism: 204, 77
- Drug metabolism: 182, 4
- Fatty acid synthesis: 133, 17
- Nucleotide interconversion: 86, 75
- Arginine and proline metabolism: 47, 78
- Cell wall biosynthesis: 39, 39
- Reactions with no subsystem: 39, 18
- Glycolysis/gluconeogenesis: 38, 70
- Xenobiotics metabolism: 36, 45
- Pyruvate metabolism: 34, 79
- Valine, leucine, and isoleucine metabolism: 31, 41
- Lipopolysaccharide biosynthesis: 31, 36
- Pentose and glucuronate interconversions: 30, 56
- Pentose phosphate pathway: 30, 52
- Methionine and cysteine metabolism: 30, 41
- Phenylalanine metabolism: 29, 31
- Folate metabolism: 29, 34
- Fructose and mannose metabolism: 29, 60
- Ubiquinone and other terpenoid-quinone biosynthesis: 28, 19
- Citric acid cycle: 26, 47
- Starch and sucrose metabolism: 26, 30
- Flavonoid, isoflavonoid, and polyphenol metabolism: 23, 22
- Glycine, serine, alanine, and threonine metabolism: 23, 45
- Pyrimidine synthesis: 23, 21
- Glyoxylate and dicarboxylate metabolism: 22, 45
- Lysine metabolism: 21, 26
- Fatty acid oxidation: 21, 22
- Vitamin B12 metabolism: 20, 13
- NAD metabolism: 20, 30
- Terpenoid backbone biosynthesis: 20, 19
- Biotin metabolism: 19, 12
- Aminosugar metabolism: 19, 38
- Tryptophan metabolism: 18, 29
- Peptide metabolism: 18, 9
- Propanoate metabolism: 17, 31
- Purine catabolism: 17, 26
- Miscellaneous: 17, 31
- Pyrimidine catabolism: 16, 21
- Vitamin B2 metabolism: 16, 22
- Histidine metabolism: 16, 18
- Vitamin B6 metabolism: 15, 23
- Thiamine metabolism: 15, 22
- Galactose metabolism: 15, 24
- Sulfur metabolism: 14, 21
- CoA synthesis: 13, 11
- Purine synthesis: 13, 13
- Sphingolipid metabolism: 13, 7
- Alanine and aspartate metabolism: 13, 16
- Glutathione metabolism: 12, 22
- Glutamate metabolism: 12, 21
- Tyrosine metabolism: 10, 22
- Butanoate metabolism: 9, 11
- Heme synthesis: 9, 11
- Inositol phosphate metabolism: 9, 9
- Ascorbate and aldarate metabolism: 8, 15
- Beta-alanine metabolism: 8, 19
- Urea cycle: 8, 18
- N-glycan degradation: 8, 8
- Bile acid metabolism: 6, 2
- Plant polysaccharide degradation: 6, 6
- Nucleotide sugar metabolism: 6, 17
- Others: 6, 8
- Methane metabolism: 5, 6
- Cholesterol metabolism: 5, 6
- O-glycan degradation: 5, 3
- Unassigned: 5, 8
- Aminobenzoate degradation: 4, 6
- Nucleotide salvage pathway: 4, 6
- Phenylpropanoid biosynthesis: 4, 2
- Squalene and cholesterol synthesis: 4, 8
- Primary amine metabolism: 4, 5
- Geraniol degradation: 4, 11
- Nitrogen metabolism: 4, 4
- Vitamin A metabolism: 4, 15
- Fluorobenzoate degradation: 3, 1
- Benzoate degradation: 3, 2
- Steroid metabolism: 3, 5
- Tetrahydrobiopterin metabolism: 3, 2
- Fatty acid biosynthesis: 3, 2
- Taurine and hypotaurine metabolism: 3, 7
- ROS detoxification: 3, 8
- Zeatin biosynthesis: 2, 2
- Toluene degradation: 2, 3
- Atrazine degradation: 2, 2
- Oxidative phosphorylation: 2, 3
- Biosynthesis of siderophore group nonribosomal peptides: 2, 3
- Diterpenoid biosynthesis: 2, 1
- tRNA Charging: 2, 3
- Bile acid synthesis: 2, 13
- Histone phosphorylation: 2, 5
- Limonene and pinene degradation: 2, 3
- Naphthalene degradation: 2, 5
- CoA catabolism: 2, 3
- Isoquinoline alkaloid biosynthesis: 2, 4
- Selenoamino acid metabolism: 2, 4
- Carbon fixation pathways in prokaryotes: 1, 5
- Glycine, serine and threonine metabolism: 1, 1
- Ether lipid metabolism: 1, 1
- Transport, extracellular: 1, 0
- C5-branched dibasic acid metabolism: 1, 2
- Nicotine degradation: 1, 1
- Heparan sulfate degradation: 1, 1
- Glycosphingolipid metabolism: 1, 1
- Arachidonic acid metabolism: 1, 2
- D-Arginine and D-ornithine metabolism: 1, 2
- Cyanoamino acid metabolism: 1, 4
- Lipoate metabolism: 1, 2
- Carbon fixation in photosynthetic organisms: 1, 1